glutaryl-CoA degradation in an organism or community that the file does not name
Subsystem of UTI89 (PaulineGHG/aucomana), a genome-scale metabolic model of an organism or community that the file does not name. It holds 5 reactions and 9 genes.

1. acetyl-CoA acetyltransferase
   2 acetyl-CoA <-> CoA + acetoacetyl-CoA  (cytosol)
   Genes: (UTI89_C4430) or (UTI89_C3247) or (UTI89_C2626) or (UTI89_C2506)

2. putative enzyme
   (S)-3-hydroxybutanoyl-CoA + NAD+ <-> acetoacetyl-CoA + NADH + H+  (cytosol)
   Genes: (UTI89_C2625) or (UTI89_C4431) or (UTI89_C2220)

3. hypothetical protein YdiD
   glutaryl-CoA + an oxidized electron-transfer flavoprotein + H+ <-> (E)-glutaconyl-CoA + a reduced electron-transfer flavoprotein  (cytosol)
   Genes: UTI89_C1894

4. hypothetical protein YdiD
   (E)-glutaconyl-CoA + H+ -> CO2 + crotonyl-CoA  (cytosol)
   Genes: UTI89_C1894

5. (S)-3-hydroxybutanoyl-CoA dehydrogenase
   (S)-3-hydroxybutanoyl-CoA <-> H2O + crotonyl-CoA  (cytosol)
   Genes: (UTI89_C2625) or (UTI89_C4622)

Genes: UTI89_C4430, UTI89_C3247, UTI89_C2626, UTI89_C2506, UTI89_C1894, UTI89_C2625, UTI89_C4431, UTI89_C2220, UTI89_C4622